One subsystem of SRR22360836_bin.2 (ParkinsonLab/Chicken_microbiome), a genome-scale metabolic model of an organism or community that the file does not name: 9 reactions and 1 gene.

reaction | equation | compartment | EC | gene rule | PMID
(3R)-3-Hydroxyacyl-CoA:NADP+ oxidoreductase | NADP + (R)-3-Hydroxyacyl-CoA <=> H+ + NADPH + 3-Oxoacyl-CoA | cytosol | 1.1.1.36 | k141_52603_640_2 | -
3_Hydroxybutyryl_CoA_reductase | NAD + M_3_Hydroxybutyryl_CoA <=> 2 H+ + NADH + Acetoacetyl-CoA | cytosol | 1.1.1.36 | k141_52603_640_2 | -
(R)-3-Hydroxybutanoyl-CoA:NADP+ oxidoreductase | H+ + NADPH + Acetoacetyl-CoA => NADP + (R)-3-Hydroxybutanoyl-CoA | cytosol | 1.1.1.36 | k141_52603_640_2 | -
(S)-3-Hydroxybutanoyl-CoA:NADP+ oxidoreductase | 2 H+ + NADPH + Acetoacetyl-CoA => NADP + 3-Hydroxybutanoyl-CoA | cytosol | 1.1.1.36 | k141_52603_640_2 | -
(3R)-3-Hydroxyacyl-CoA:NADP+ oxidoreductase | H+ + NADPH + 3-Oxodecanoyl-CoA <=> NADP + (R)-Hydroxydecanoyl-CoA | cytosol | 1.1.1.36 | k141_52603_640_2 | -
(R)-Hydroxyacyl-CoA:NADP oxidoreductase | H+ + NADPH + 3-Oxododecanoyl-CoA <=> NADP + (R)-3-Hydroxydodecanoyl-CoA | cytosol | 1.1.1.36 | k141_52603_640_2 | -
(3R)-3-Hydroxyacyl-CoA:NADP+ oxidoreductase | H+ + NADPH + 3-Oxotetradecanoyl-CoA <=> NADP + (R)-3-hydroxytetradecanoyl-coa | cytosol | 1.1.1.36 | k141_52603_640_2 | -
(3R)-3-Hydroxyacyl-CoA:NADP+ oxidoreductase | H+ + NADPH + 3-Oxohexanoyl-CoA <=> NADP + (R)-Hydroxyhexanoyl-CoA | cytosol | 1.1.1.36 | k141_52603_640_2 | -
(3R)-3-Hydroxyacyl-CoA:NADP+ oxidoreductase | H+ + NADPH + 3-Oxooctanoyl-CoA <=> NADP + (R)-Hydroxyoctanoyl-CoA | cytosol | 1.1.1.36 | k141_52603_640_2 | -

Subsystem: PWY-8425